One subsystem of 2702.164 (emmamglass/Gardnerella_Pangenome), a genome-scale metabolic model of Gardnerella vaginalis: 6 reactions and 5 genes.
The model file names no subsystems; reactions are grouped by the subsystem or pathway that their identifiers have in BiGG, VMH, KEGG or MetaCyc, so a group may be only a fragment of its pathway.
The model names genes by KEGG entries, such as gvg:HMPREF0421_20441. These are probably homologs, not this organism's own genes.

- 6-Methylmercaptopurine + PRPP <=> 6-Methylthioinosine-5'-monophosphate + PPi + H+ in the cytosol. 6-Methylthiopurine 5'-Monophosphate Ribonucleotide:Diphosphate Phospho-D-Ribosyltransferase (EC 2.4.2.8), encoded by gvg:HMPREF0421_20441.
- Mercaptopurine + PRPP <=> 6-Thioinosine 5'-monophosphate + PPi + H+ in the cytosol. 6-Thioinosine 5'-Monophosphate:Diphosphate Phospho-D-Ribosyltransferase (EC 2.4.2.8), encoded by gvg:HMPREF0421_20441.
- 6-Thioinosine 5'-monophosphate + H2O + NAD <=> 6-Thioxanthine 5'-monophosphate + NADH + H+ in the cytosol. 6-thioinosine 5'-monophosphate:NAD+ oxidoreductase (EC 1.1.1.205), encoded by gvg:HMPREF0421_20943 or gvh:HMPREF9231_0768.
- H2O + ATP + L-Glutamine + 6-Thioxanthine 5'-monophosphate <=> 6-Thioguanosine monophosphate + PPi + AMP + L-Glutamate + 3 H+ in the cytosol. 6-Thioxanthine 5'-Monophosphate:L-Glutamine Amido-Ligase (Amp-Forming) (EC 6.3.5.2), encoded by gvh:HMPREF9231_0973.
- Thioguanine + PRPP <=> PPi + H+ + 6-Thioguanosine monophosphate in the cytosol. 6-Thioguanosine Monophosphate:Diphosphate Phospho-D-Ribosyltransferase (EC 2.4.2.8), encoded by gvg:HMPREF0421_20441.
- 5-FU + Ribose 1-phosphate => 5-Fluorouridine + Phosphate in the cytosol. 5-fluorouridine:phosphate alpha-D-ribosyltransferase (EC 2.4.2.3), encoded by psyt:DSAG12_03462.

Subsystem: Drug metabolism - other enzymes